Pathway: Novobiocin biosynthesis - Citrobacter sp. XT1-2-2
KEGG pathway cix00401
Organism: Citrobacter sp. XT1-2-2 (Prokaryotes > Bacteria > Enterobacteria > Citrobacter)
Derived from the reference map by orthology, which does not show that the pathway is active here.
Only part of this genome's gene assignments is listed here.
Class: Metabolism > Biosynthesis of other secondary metabolites

## Reactions
  L-Tyrosine <=> 3-(4-Hydroxyphenyl)pyruvate. L-Tyrosine + 2-Oxoglutarate <=> 3-(4-Hydroxyphenyl)pyruvate + L-Glutamate (R00734, EC 2.6.1.1, 2.6.1.57, 2.6.1.9). Catalysed by aspartate aminotransferase: aspC (M4I31_15030); histidinol-phosphate aminotransferase: hisC (M4I31_08975); aromatic-amino-acid transaminase: tyrB (M4I31_22000).
  Prephenate => 3-(4-Hydroxyphenyl)pyruvate. Prephenate + NAD+ <=> 3-(4-Hydroxyphenyl)pyruvate + CO2 + NADH + H+ (R01728, EC 1.3.1.12). Catalysed by chorismate mutase / prephenate dehydrogenase: tyrA (M4I31_06120).
